One subsystem of combined_model (LewisLabUCSD/celegans_reconciliation), a genome-scale metabolic model of an organism or community that the file does not name: 13 reactions and 80 genes.

1. UTP:alpha-D-glucose-1-phosphate uridylyltransferase
   D-Glucose 1-phosphate + H+ + UTP <-> Diphosphate + UDPglucose  (cytosol)
   Genes: D1005.2 or K08E3.5

2. UDP-glucose:NAD+ 6-oxidoreductase
   H2O + 2 NAD+ + UDPglucose -> 3 H+ + 2 NADH + UDP-D-glucuronate  (cytosol)
   Genes: sqv-4

3. UDPglucuronate beta-D-glucuronosyltransferase (acceptor-unspecific); beta-D-glucuronoside glucuronosohydrolase
   H2O + UDP-D-glucuronate -> H+ + UDP + D-Glucuronate  (cytosol)
   Genes: (C03A7.13 or C55H1.1 or F10D2.12 or F54C1.1 or H10D18.6 or H23N18.4 or K04A8.10 or ugt-1 or ugt-10 or ugt-11 or ugt-12 or ugt-13 or ugt-14 or ugt-15 or ugt-16 or ugt-17 or ugt-18 or ugt-19 or ugt-2 or ugt-20 or ugt-21 or ugt-22 or ugt-23 or ugt-24 or ugt-25 or ugt-26 or ugt-27 or ugt-29 or ugt-3 or ugt-30 or ugt-31 or ugt-32 or ugt-33 or ugt-34 or ugt-35 or ugt-36 or ugt-37 or ugt-38 or ugt-39 or ugt-4 or ugt-40 or ugt-41 or ugt-42 or ugt-43 or ugt-44 or ugt-45 or ugt-46 or ugt-47 or ugt-48 or ugt-49 or ugt-5 or ugt-50 or ugt-51 or ugt-52 or ugt-53 or ugt-54 or ugt-55 or ugt-56 or ugt-58 or ugt-59 or ugt-6 or ugt-60 or ugt-61 or ugt-62 or ugt-63 or ugt-64 or ugt-65 or ugt-7 or ugt-8 or ugt-9) and (Y105E8B.9)

4. gulonate dehydrogenase, endoplasmic reticulum
   H+ + NADPH + D-Glucuronate <-> NADP+ + L-Gulonate  (cytosol)
   Genes: unknown gene

5. L-Gulonate:NAD+ 3-oxidoreductase
   NAD+ + L-Gulonate <-> H+ + NADH + 3-Dehydro-L-gulonate  (cytosol)
   Genes: Y71F9B.9

6. dehydro-L-gulonate decarboxylase
   H+ + 3-Dehydro-L-gulonate -> CO2 + L-Xylulose  (cytosol)
   Genes: unknown gene

7. Xylitol:NADP+ 4-oxidoreductase (L-xylulose-forming)
   H+ + NADPH + L-Xylulose <-> NADP+ + Xylitol  (cytosol)
   Genes: dhs-21

8. xylitol:NADP+ oxidoreductase
   H+ + NADPH + D-Xylose <-> NADP+ + Xylitol  (cytosol)
   Genes: Y39G8B.1

9. xylitol dehydrogenase (D-xyulose-forming)
   NAD+ + Xylitol <-> H+ + NADH + D-Xylulose  (cytosol)
   Genes: R04B5.5 or R04B5.6

10. ATP:D-xylulose 5-phosphotransferase
   ATP + D-Xylulose -> ADP + H+ + D-Xylulose 5-phosphate  (cytosol)
   Genes: R08D7.7

11. L-arabinitol 4-dehydrogenase
   NAD+ + L-Arabinitol <-> H+ + NADH + L-Xylulose  (cytosol)
   Genes: unknown gene

12. L-Arabitol:NAD+ 1-oxidoreductase
   H+ + NADH + L-Arabinose <-> NAD+ + L-Arabinitol  (cytosol)
   Genes: Y39G8B.1

13. L-Arabitol:NADP+ 1-oxidoreductase
   H+ + NADPH + L-Arabinose <-> NADP+ + L-Arabinitol  (cytosol)
   Genes: Y39G8B.1

Subsystem: Pentose and glucuronate interconversions